mbry_add_from_modelseed_3 (xinlia/BuildGEM): Amino sugar and nucleotide sugar metabolism
Organism: Methylocystis bryophila
11 reactions.
The model file names no subsystems; reactions are grouped by the subsystem or pathway that their identifiers have in BiGG, VMH, KEGG or MetaCyc, so a group may be only a fragment of its pathway.

1. D-Glucosamine 1-phosphate 1,6-phosphomutase, EC 5.4.2.10
   D-Glucosamine1-phosphate ⇌ D-Glucosamine phosphate  (cytosol)

2. Acetyl-CoA:D-glucosamine-1-phosphate N-acetyltransferase, EC 2.3.1.157
   Acetyl-CoA + D-Glucosamine1-phosphate → CoA + H+ + N-Acetyl-D-glucosamine1-phosphate  (cytosol)

3. UTP:N-acetyl-alpha-D-glucosamine-1-phosphate uridylyltransferase, EC 2.7.7.23
   N-Acetyl-D-glucosamine1-phosphate + UTP → UDP-N-acetylglucosamine + PPi  (cytosol)

4. UDP-N-acetyl-D-glucosamine 4-epimerase, EC 5.1.3.2, 5.1.3.7
   UDP-N-acetylglucosamine → UDP-N-acetyl-D-galactosamine  (cytosol)

5. rxn04703, EC 1.1.1.-
   H2O + 2 NAD + UDP-N-acetyl-D-galactosamine → 2 NADH + 3 H+ + UDP-N-acetyl-D-galactosaminuronic acid  (cytosol)

6. Phosphoenolpyruvate:UDP-N-acetyl-D-glucosamine 1-carboxyvinyl-transferase, EC 2.5.1.7
   UDP-N-acetylglucosamine + Phosphoenolpyruvate → UDP-N-acetylglucosamine enolpyruvate + Phosphate  (cytosol)

7. UDP-N-acetyl-D-glucosamine:NAD+ 6-oxidoreductase, EC 1.1.1.136
   H2O + 2 NAD + UDP-N-acetylglucosamine → UDP-N-acetyl-D-glucosaminouronate + 2 NADH + 3 H+  (cytosol)

8. UDP-N-acetyl-D-glucosaminuronate 4-epimerase, EC 5.1.3.-
   UDP-N-acetyl-D-glucosaminouronate → UDP-N-acetyl-D-galactosaminuronic acid  (cytosol)

9. UDP-N-acetylmuramate:NADP+ oxidoreductase, EC 1.1.1.158, 1.3.1.98
   UDP-MurNAc + NAD → NADH + H+ + UDP-N-acetylglucosamine enolpyruvate  (cytosol)

10. chitobiose N-acetylglucosaminohydrolase, EC 3.2.1.52
   Chitobiose + H2O → 2 N-Acetyl-D-glucosamine  (cytosol)

11. UDP-N-acetylmuramate:NADP+ oxidoreductase, EC 1.1.1.158, 1.3.1.98
   NADP + UDP-MurNAc → NADPH + H+ + UDP-N-acetylglucosamine enolpyruvate  (cytosol)